Naphthalene degradation in Staphylococcus aureus M0648
Subsystem of AGORA2 Staphylococcus aureus M0648, a genome-scale metabolic model of Staphylococcus aureus M0648, version 2.01. It holds 3 reactions and 1 gene.

reaction | equation | compartment | EC | gene rule | PMID
salicylate,NADH:oxygen oxidoreductase | 4-Hydroxymethylsalicylate + 2 proton + Nicotinamide adenine dinucleotide - reduced + O2 => 4-Hydroxymethylcatechol + Carbon dioxide + Water + Nicotinamide adenine dinucleotide | cytosol | 1.14.13.1 | B457_RS05305 | -
salicylate,NADH:oxygen oxidoreductase | 2 proton + m-Cresotic acid + Nicotinamide adenine dinucleotide - reduced + O2 => 4-Methylcatechol + Carbon dioxide + Water + Nicotinamide adenine dinucleotide | cytosol | 1.14.13.1 | B457_RS05305 | -
salicylate,NADH:oxygen oxidoreductase | 3-Methylsalicylate + 2 proton + Nicotinamide adenine dinucleotide - reduced + O2 => 3-Methylcatechol + Carbon dioxide + Water + Nicotinamide adenine dinucleotide | cytosol | 1.14.13.1 | B457_RS05305 | -